Cardiolipin Biosynthesis CL(a-13:0/i-24:0/i-24:0/i-15:0) (SMP0049114, PW050022)

Organism: Homo sapiens
Category: Disease

Description:
Cardiolipin (CL) is an important component of the inner mitochondrial membrane where it constitutes about 20% of the total lipid composition. It is essential for the optimal function of numerous enzymes that are involved in mitochondrial energy metabolism. (Wikipedia) Cardiolipin biosynthesis occurs mainly in the mitochondria, but there also exists an alternative synthesis route for CDP-diacylglycerol that takes place in the endoplasmic reticulum. This second route may supplement this pathway. All membrane-localized enzymes are coloured dark green in the image. First, dihydroxyacetone phosphate (or glycerone phosphate) from glycolysis is used by the cytosolic enzyme glycerol-3-phosphate dehydrogenase [NAD(+)] to synthesize sn-glycerol 3-phosphate. Second, the mitochondrial outer membrane enzyme glycerol-3-phosphate acyltransferase esterifies an acyl-group to the sn-1 position of sn-glycerol 3-phosphate to form 1-acyl-sn-glycerol 3-phosphate (lysophosphatidic acid or LPA). Third, the enzyme 1-acyl-sn-glycerol-3-phosphate acyltransferase converts LPA into phosphatidic acid (PA or 1,2-diacyl-sn-glycerol 3-phosphate) by esterifying an acyl-group to the sn-2 position of the glycerol backbone. PA is then transferred to the inner mitochondrial membrane to continue cardiolipin synthesis. Fourth, magnesium-dependent phosphatidate cytidylyltransferase catalyzes the conversion of PA into CDP-diacylglycerol. Fifth, CDP-diacylglycerol--glycerol-3-phosphate 3-phosphatidyltransferase synthesizes phosphatidylglycerophosphate (PGP). Sixth, phosphatidylglycerophosphatase and protein-tyrosine phosphatase dephosphorylates PGP to form phosphatidylglycerol (PG). Last, cardiolipin synthase catalyzes the synthesis of cardiolipin by transferring a phosphatidyl group from a second CDP-diacylglycerol to PG. It requires a divalent metal cation cofactor. Newly synthesized cardiolipins undergo remodeling, a process carried out by the enzyme tafazzin. A mutated tafazzin gene disrupts this post-synthetic remodeling and causes Barth syndrome (BTHS), an X-linked human disease (PMID: 16973164). BTHS patients seem to lack acyl specificity and consequently, many potential cardiolipin species can exist (PMID: 16226238).

Reactions and transport:
1. NADH + Dihydroxyacetone phosphate + Hydrogen Ion => NAD + Glycerol 3-phosphate; enzyme: Glycerol-3-phosphate dehydrogenase [NAD(+)], cytoplasmic (GPD1)
2. Anteisotridecanoyl-CoA + Glycerol 3-phosphate => Coenzyme A + LPA(a-13:0/0:0); enzyme: Glycerol-3-phosphate acyltransferase 1, mitochondrial (GPAM)
3. Isotetracosanoyl-CoA + LPA(a-13:0/0:0) => Coenzyme A + PA(a-13:0/i-24:0); enzyme: 1-acyl-sn-glycerol-3-phosphate acyltransferase epsilon (AGPAT5)
4. PA(a-13:0/i-24:0) + Cytidine triphosphate => CDP-DG(a-13:0/i-24:0) + Pyrophosphate; enzyme: Phosphatidate cytidylyltransferase 2 (CDS2); EC 2.7.7.41
5. CDP-DG(a-13:0/i-24:0) + Glycerol 3-phosphate => Cytidine monophosphate + PGP(a-13:0/i-24:0); enzyme: CDP-diacylglycerol--glycerol-3-phosphate 3-phosphatidyltransferase, mitochondrial (PGS1); EC 2.7.8.5
6. Water + PGP(a-13:0/i-24:0) => PG(a-13:0/i-24:0) + Phosphate; enzyme: Phosphatidylglycerophosphatase and protein-tyrosine phosphatase 1 (PTPMT1)
7. PG(a-13:0/i-24:0) + CDP-DG(i-24:0/i-15:0) => Cytidine monophosphate + CL(a-13:0/i-24:0/i-24:0/i-15:0); enzyme: Cardiolipin synthase (CRLS1)

Linked pathways:
Glycolysis via Dihydroxyacetone phosphate

Proteins:
Phosphatidate cytidylyltransferase 2 (CDS2, O95674); Cardiolipin synthase (CRLS1, Q9UJA2); CDP-diacylglycerol--glycerol-3-phosphate 3-phosphatidyltransferase, mitochondrial (PGS1, Q32NB8); Glycerol-3-phosphate acyltransferase 1, mitochondrial (GPAM, Q9HCL2); Glycerol-3-phosphate dehydrogenase [NAD(+)], cytoplasmic (GPD1, P21695); Phosphatidylglycerophosphatase and protein-tyrosine phosphatase 1 (PTPMT1, Q8WUK0); 1-acyl-sn-glycerol-3-phosphate acyltransferase epsilon (AGPAT5, Q9NUQ2)

Metabolites:
Anteisotridecanoyl-CoA; CDP-DG(a-13:0/i-24:0); CDP-DG(i-24:0/i-15:0); CL(a-13:0/i-24:0/i-24:0/i-15:0); Coenzyme A; Cytidine monophosphate; Cytidine triphosphate; Dihydroxyacetone phosphate; Glycerol 3-phosphate; Hydrogen Ion; Isotetracosanoyl-CoA; LPA(a-13:0/0:0); NAD; NADH; PA(a-13:0/i-24:0); PG(a-13:0/i-24:0); PGP(a-13:0/i-24:0); Phosphate; Pyrophosphate; Water

References:
PMID 16678169, PMID 21173190, PMID 22409430, PMID 18238778, PMID 16460752, PMID 24549054, PMID 7772607, PMID 14702039, PMID 17974005